One subsystem of GCA_003315195.1 (dienerlab/2026_strain_course), a genome-scale metabolic model of an organism or community that the file does not name: 3 reactions and 4 genes.

1. Acetyl-CoA carbon-dioxide ligase, EC 2.1.3.15
   Acetyl-CoA + carboxybiotin => Malonyl-CoA + BIOT  (cytosol)
   Genes: QNRV01000007_1_40 and QNRV01000011_1_25

2. biotin-carboxyl-carrier-protein:carbon-dioxide ligase (ADP-forming), EC 6.3.4.14
   ATP + H2CO3 + Holo-[carboxylase] => Phosphate + H+ + ADP + Carboxybiotin-carboxyl-carrier protein  (cytosol)
   Genes: QNRV01000003_1_45 or QNRV01000007_1_8

3. Acetyl-CoA:carbon-dioxide ligase (ADP-forming), EC 2.1.3.15
   Acetyl-CoA + Carboxybiotin-carboxyl-carrier protein => Malonyl-CoA + Holo-[carboxylase]  (cytosol)
   Genes: QNRV01000007_1_40 and QNRV01000011_1_25

Genes: QNRV01000007_1_40, QNRV01000011_1_25, QNRV01000003_1_45, QNRV01000007_1_8

Subsystem: 3-hydroxypropanoate cycle